One subsystem of AGORA 1.03 Arcanobacterium haemolyticum DSM 20595, a genome-scale metabolic model of Arcanobacterium haemolyticum DSM 20595: 14 reactions and 13 genes.

1. Deoxyribokinase, EC 2.7.1.15
   ATP + 2-deoxy-D-ribose => 2-deoxy-D-ribose 5-phosphate(2-) + ADP + H+  (cytosol)
   Genes: g.2746.peg.917

2. 2-Deoxy-D-ribose-5-phosphate acetaldehyde-lyase
   2-deoxy-D-ribose 5-phosphate(2-) <=> acetaldehyde + Glyceraldehyde 3-phosphate  (cytosol)
   Genes: g.2746.peg.444

3. 2-dehydro-3-deoxy-D-gluconate-6-phosphate
   2-Dehydro-3-deoxy-D-gluconate 6-phosphate <=> Glyceraldehyde 3-phosphate + pyruvate  (cytosol)
   Genes: 644284.3.peg.432

4. Transaldolase, EC 2.2.1.2
   Glyceraldehyde 3-phosphate + Sedoheptulose 7-phosphate <=> D-Erythrose 4-phosphate + D-Fructose 6-phosphate  (cytosol)
   Genes: 644284.3.peg.43

5. Sedoheptulose 1,7-bisphosphate D-glyceraldehyde-3-phosphate-lyase, EC 4.1.2, 4.1.2.13
   Sedoheptulose 1,7-bisphosphate <=> Dihydroxyacetone phosphate + D-Erythrose 4-phosphate  (cytosol)
   Genes: g.2746.peg.409

6. Transketolase, EC 2.2.1.1
   D-Erythrose 4-phosphate + D-xylulose 5-phosphate(2-) <=> D-Fructose 6-phosphate + Glyceraldehyde 3-phosphate  (cytosol)
   Genes: 644284.3.peg.861

7. Transketolase, EC 2.2.1.1
   alpha-D-Ribose 5-phosphate + D-xylulose 5-phosphate(2-) <=> Glyceraldehyde 3-phosphate + Sedoheptulose 7-phosphate  (cytosol)
   Genes: 644284.3.peg.861

8. ATPSedoheptulose 7-phosphate 1-phosphotransferase, EC 2.7.1, 2.7.1.11
   ATP + Sedoheptulose 7-phosphate => ADP + H+ + Sedoheptulose 1,7-bisphosphate  (cytosol)
   Genes: g.2746.peg.1283

9. Phosphopentomutase, EC 5.4.2, 5.4.2.2, 5.4.2.7
   alpha-D-Ribose 1-phosphate <=> alpha-D-Ribose 5-phosphate  (cytosol)

10. Phosphoribosylpyrophosphate Synthetase, EC 2.7.6.1
   ATP + alpha-D-Ribose 5-phosphate <=> AMP + H+ + 5-Phospho-alpha-D-ribose 1-diphosphate  (cytosol)
   Genes: g.2746.peg.816

11. Ribose-5-Phosphate Isomerase, EC 5.3.1.6
   alpha-D-Ribose 5-phosphate <=> D-ribulose 5-phosphate(2-)  (cytosol)
   Genes: 644284.3.peg.1438 or 644284.3.peg.464

12. D-ribulokinase (reversible), EC 2.7.1.16, 2.7.1.47
   ATP + D-ribulose <=> ADP + H+ + D-ribulose 5-phosphate(2-)  (cytosol)
   Genes: g.2746.peg.410

13. Ribulose 5-Phosphate 3-Epimerase, EC 5.1.3.1
   D-ribulose 5-phosphate(2-) <=> D-xylulose 5-phosphate(2-)  (cytosol)
   Genes: g.2746.peg.1040 or g.2746.peg.1148

14. Ribokinase, EC 2.7.1.15
   ATP + D-ribose => ADP + H+ + alpha-D-Ribose 5-phosphate  (cytosol)
   Genes: g.2746.peg.917

Genes: g.2746.peg.917, g.2746.peg.444, 644284.3.peg.432, g.2746.peg.409, g.2746.peg.1283, g.2746.peg.816, g.2746.peg.410, g.2746.peg.1040, g.2746.peg.1148, 644284.3.peg.1438, 644284.3.peg.464, 644284.3.peg.43, 644284.3.peg.861

Subsystem: Pentose phosphate pathway